One subsystem of Roseibacterium-elongatum (paromita98/RECONSTRUCTION-OF-GENOME-SCALE-METABOLIC-MODEL), a genome-scale metabolic model of Roseicyclus elongatus: 62 reactions and 9 genes.

1. Dodecanoyl-[acyl-carrier protein]:malonyl-CoA C-acyltransferase(decarboxylating, oxoacyl- and enoyl-reducing), EC 1.3.1.9
   H+ + NADH + (2E)-Dodecenoyl-[acp] -> NAD + Dodecanoyl-ACP  (cytosol)
   Genes: NZ_CP004372_1_2339154_2339912 or NZ_CP004372_1_2574531_2573767 or NZ_CP004372_1_564918_566282 or NZ_CP004372_1_686405_685023

2. dodecanoyl-[acyl-carrier-protein]:malonyl-[acyl-carrier-protein] C-acyltransferase (decarboxylating), EC 2.3.1.179, 2.3.1.41
   H+ + Dodecanoyl-ACP + Malonyl-acyl-carrierprotein- -> CO2 + 3-oxotetradecanoyl-acp + ACP  (cytosol)
   Genes: NZ_CP004372_1_2315392_2316636 or NZ_CP004372_1_2337921_2339135 or NZ_CP004372_1_2444544_2443573 or NZ_CP004372_1_2865011_2863818 or NZ_CP004372_1_564918_566282 or NZ_CP004372_1_686405_685023

3. (3R)-3-Hydroxytetradecanoyl-[acyl-carrier-protein]:NADP+ oxidoreductase, EC 1.1.1.100
   NADP + HMA <-> H+ + NADPH + 3-oxotetradecanoyl-acp  (cytosol)
   Genes: NZ_CP004372_1_2314027_2314761 or NZ_CP004372_1_564918_566282 or NZ_CP004372_1_686405_685023

4. (3R)-3-Hydroxybutanoyl-[acyl-carrier-protein] hydro-lyase, EC 4.2.1.59, 4.2.1.58, 4.2.1.60, 4.2.1.61
   (R)-3-Hydroxybutanoyl-[acyl-carrier protein] -> H2O + But-2-enoyl-[acyl-carrier protein]  (cytosol)

5. Butyryl-[acyl-carrier protein]:malonyl-CoA C-acyltransferase(decarboxylating, oxoacyl- and enoyl-reducing), EC 1.3.1.9
   H+ + NADH + But-2-enoyl-[acyl-carrier protein] -> NAD + Butyryl-ACP  (cytosol)
   Genes: NZ_CP004372_1_2339154_2339912 or NZ_CP004372_1_2574531_2573767 or NZ_CP004372_1_564918_566282 or NZ_CP004372_1_686405_685023

6. butyryl-[acyl-carrier protein]:malonyl-[acyl-carrier-protein] C-acyltransferase (decarboxylating), EC 2.3.1.179, 2.3.1.41
   H+ + Butyryl-ACP + Malonyl-acyl-carrierprotein- -> CO2 + 3-Oxohexanoyl-[acp] + ACP  (cytosol)
   Genes: NZ_CP004372_1_2315392_2316636 or NZ_CP004372_1_2337921_2339135 or NZ_CP004372_1_2444544_2443573 or NZ_CP004372_1_2865011_2863818 or NZ_CP004372_1_564918_566282 or NZ_CP004372_1_686405_685023

7. (3R)-3-Hydroxyhexanoyl-[acyl-carrier-protein]:NADP+ oxidoreductase, EC 1.1.1.100
   NADP + D-3-Hydroxyhexanoyl-[acp] <-> H+ + NADPH + 3-Oxohexanoyl-[acp]  (cytosol)
   Genes: NZ_CP004372_1_2314027_2314761 or NZ_CP004372_1_564918_566282 or NZ_CP004372_1_686405_685023

8. 3-hydroxyacyl-[acyl-carrier-protein] dehydratase (n-C4:0), EC 4.2.1.59, 4.2.1.58, 4.2.1.60, 4.2.1.61
   (R)-3-Hydroxyacyl-[acyl-carrier protein] <-> H2O + But-2-enoyl-[acyl-carrier protein]  (cytosol)

9. (3R)-3-Hydroxybutanoyl-[acyl-carrier-protein] hydro-lyase, EC 2.3.1.86
   D-3-Hydroxyhexanoyl-[acp] <-> H2O + (2E)-Hexenoyl-[acp]  (cytosol)
   Genes: NZ_CP004372_1_564918_566282 or NZ_CP004372_1_686405_685023

10. Hexanoyl-[acyl-carrier protein]:malonyl-CoA C-acyltransferase(decarboxylating, oxoacyl- and enoyl-reducing), EC 1.3.1.9
   H+ + NADH + (2E)-Hexenoyl-[acp] -> NAD + Hexanoyl-ACP  (cytosol)
   Genes: NZ_CP004372_1_2339154_2339912 or NZ_CP004372_1_2574531_2573767 or NZ_CP004372_1_564918_566282 or NZ_CP004372_1_686405_685023

11. hexanoyl-[acyl-carrier protein]:malonyl-[acyl-carrier-protein] C-acyltransferase (decarboxylating), EC 2.3.1.179, 2.3.1.41
   H+ + Hexanoyl-ACP + Malonyl-acyl-carrierprotein- -> CO2 + 3-oxooctanoyl-acp + ACP  (cytosol)
   Genes: NZ_CP004372_1_2315392_2316636 or NZ_CP004372_1_2337921_2339135 or NZ_CP004372_1_2444544_2443573 or NZ_CP004372_1_2865011_2863818 or NZ_CP004372_1_564918_566282 or NZ_CP004372_1_686405_685023

12. (3R)-3-Hydroxyoctanoyl-[acyl-carrier-protein]:NADP+ oxidoreductase, EC 1.1.1.100
   NADP + (R)-3-Hydroxyoctanoyl-[acyl-carrier protein] <-> H+ + NADPH + 3-oxooctanoyl-acp  (cytosol)
   Genes: NZ_CP004372_1_2314027_2314761 or NZ_CP004372_1_564918_566282 or NZ_CP004372_1_686405_685023

13. Hexanoyl-[acyl-carrier protein]:oxoacyl- and enoyl-reducing and thioester-hydrolysing), EC 2.3.1.86, 2.3.1.85
   H+ + NADPH + (2E)-Hexenoyl-[acp] -> NADP + Hexanoyl-ACP  (cytosol)
   Genes: NZ_CP004372_1_2574531_2573767 or NZ_CP004372_1_564918_566282 or NZ_CP004372_1_686405_685023

14. (3R)-3-Hydroxypalmitoyl-[acyl-carrier-protein] hydro-lyase, EC 2.3.1.86
   R-3-hydroxypalmitoyl-acyl-carrierprotein- <-> H2O + (2E)-Hexadecenoyl-[acp]  (cytosol)
   Genes: NZ_CP004372_1_564918_566282 or NZ_CP004372_1_686405_685023

15. Hexadecanoyl-[acyl-carrier protein]:malonyl-CoA C-acyltransferase(decarboxylating, oxoacyl- and enoyl-reducing), EC 1.3.1.9
   H+ + NADH + (2E)-Hexadecenoyl-[acp] -> NAD + hexadecanoyl-acp  (cytosol)
   Genes: NZ_CP004372_1_2339154_2339912 or NZ_CP004372_1_2574531_2573767 or NZ_CP004372_1_564918_566282 or NZ_CP004372_1_686405_685023

16. trans hexadecenoyl-[acp] reductase, EC 1.3.1.9
   H+ + NADH + (2E)-Hexadecenoyl-[acp] -> NAD + Palmitoyl-ACP  (cytosol)
   Genes: NZ_CP004372_1_2339154_2339912 or NZ_CP004372_1_2574531_2573767

17. 3-oxoacyl-[acyl-carrier-protein] synthase (n-C18:0), EC 2.3.1.179, 2.3.1.41
   H+ + Malonyl-acyl-carrierprotein- + Palmitoyl-ACP -> CO2 + ACP + 3-Oxooctadecanoyl-[acyl-carrier protein]  (cytosol)
   Genes: NZ_CP004372_1_2315392_2316636 or NZ_CP004372_1_2337921_2339135 or NZ_CP004372_1_2865011_2863818

18. 3-oxoacyl-[acyl-carrier-protein] reductase (n-C18:0), EC 1.1.1.100
   H+ + NADPH + 3-Oxooctadecanoyl-[acyl-carrier protein] <-> NADP + R-3-Hydroxyoctadecanoyl-acyl-carrierprotein-  (cytosol)
   Genes: NZ_CP004372_1_2314027_2314761

19. 3-hydroxyacyl-[acyl-carrier-protein] dehydratase (n-C18:0), EC 4.2.1.59, 4.2.1.58, 4.2.1.60, 4.2.1.61
   R-3-Hydroxyoctadecanoyl-acyl-carrierprotein- -> H2O + trans-octadec-2-enoyl-[acyl-carrier protein]  (cytosol)

20. trans hexadecenoyl-[acp] reductase (NADPH, B-specific), EC 1.3.1.10, 1.3.1.104, 1.3.1.39
   H+ + NADPH + (2E)-Hexadecenoyl-[acp] <-> NADP + Palmitoyl-ACP  (cytosol)
   Genes: NZ_CP004372_1_2574531_2573767

21. (3R)-3-Hydroxybutanoyl-[acyl-carrier-protein] hydro-lyase, EC 2.3.1.86
   (R)-3-Hydroxyoctanoyl-[acyl-carrier protein] -> H2O + (2E)-Octenoyl-[acp]  (cytosol)
   Genes: NZ_CP004372_1_564918_566282 or NZ_CP004372_1_686405_685023

22. Octanoyl-[acyl-carrier protein]:malonyl-CoA C-acyltransferase(decarboxylating, oxoacyl- and enoyl-reducing), EC 1.3.1.9
   H+ + NADH + (2E)-Octenoyl-[acp] -> NAD + Octanoyl-ACP  (cytosol)
   Genes: NZ_CP004372_1_2339154_2339912 or NZ_CP004372_1_2574531_2573767 or NZ_CP004372_1_564918_566282 or NZ_CP004372_1_686405_685023

23. Octanoyl-[acyl-carrier protein]:malonyl-[acyl-carrier-protein] C-acyltransferase (decarboxylating), EC 2.3.1.179, 2.3.1.41
   H+ + Octanoyl-ACP + Malonyl-acyl-carrierprotein- -> CO2 + 3-oxodecanoyl-acp + ACP  (cytosol)
   Genes: NZ_CP004372_1_2315392_2316636 or NZ_CP004372_1_2337921_2339135 or NZ_CP004372_1_2444544_2443573 or NZ_CP004372_1_2865011_2863818 or NZ_CP004372_1_564918_566282 or NZ_CP004372_1_686405_685023

24. (3R)-3-Hydroxydecanoyl-[acyl-carrier-protein]:NADP+ oxidoreductase, EC 1.1.1.100
   H+ + NADPH + 3-oxodecanoyl-acp -> NADP + (R)-3-Hydroxydecanoyl-[acyl-carrier protein]  (cytosol)
   Genes: NZ_CP004372_1_2314027_2314761 or NZ_CP004372_1_564918_566282 or NZ_CP004372_1_686405_685023

25. (3R)-3-Hydroxybutanoyl-[acyl-carrier-protein] hydro-lyase, EC 2.3.1.86
   (R)-3-Hydroxydecanoyl-[acyl-carrier protein] <-> H2O + (2E)-Decenoyl-[acp]  (cytosol)
   Genes: NZ_CP004372_1_564918_566282 or NZ_CP004372_1_686405_685023

26. Decanoyl-[acyl-carrier protein]:malonyl-CoA C-acyltransferase(decarboxylating, oxoacyl- and enoyl-reducing), EC 1.3.1.9
   H+ + NADH + (2E)-Decenoyl-[acp] -> NAD + Decanoyl-ACP  (cytosol)
   Genes: NZ_CP004372_1_2339154_2339912 or NZ_CP004372_1_2574531_2573767 or NZ_CP004372_1_564918_566282 or NZ_CP004372_1_686405_685023

27. Decanoyl-[acyl-carrier protein]:malonyl-[acyl-carrier-protein] C-acyltransferase (decarboxylating), EC 2.3.1.179, 2.3.1.41
   H+ + Decanoyl-ACP + Malonyl-acyl-carrierprotein- -> CO2 + 3-oxododecanoyl-acp + ACP  (cytosol)
   Genes: NZ_CP004372_1_2315392_2316636 or NZ_CP004372_1_2337921_2339135 or NZ_CP004372_1_2444544_2443573 or NZ_CP004372_1_2865011_2863818 or NZ_CP004372_1_564918_566282 or NZ_CP004372_1_686405_685023

28. (3R)-3-Hydroxydodecanoyl-[acyl-carrier-protein]:NADP+ oxidoreductase, EC 1.1.1.100
   NADP + D-3-Hydroxydodecanoyl-[acp] <-> H+ + NADPH + 3-oxododecanoyl-acp  (cytosol)
   Genes: NZ_CP004372_1_2314027_2314761 or NZ_CP004372_1_564918_566282 or NZ_CP004372_1_686405_685023

29. Octanoyl-[acyl-carrier protein]:malonyl-CoA C-acyltransferase(decarboxylating, oxoacyl- and enoyl-reducing and thioester-hydrolysing), EC 2.3.1.86, 2.3.1.85
   H+ + NADPH + (2E)-Octenoyl-[acp] -> NADP + Octanoyl-ACP  (cytosol)
   Genes: NZ_CP004372_1_2574531_2573767 or NZ_CP004372_1_564918_566282 or NZ_CP004372_1_686405_685023

30. (3R)-3-Hydroxypalmitoyl-[acyl-carrier-protein] hydro-lyase, EC 2.3.1.86
   HMA <-> H2O + (2E)-Tetradecenoyl-[acp]  (cytosol)
   Genes: NZ_CP004372_1_564918_566282 or NZ_CP004372_1_686405_685023

31. Tetradecanoyl-[acyl-carrier protein]:malonyl-CoA C-acyltransferase(decarboxylating, oxoacyl- and enoyl-reducing), EC 1.3.1.9
   H+ + NADH + (2E)-Tetradecenoyl-[acp] -> NAD + Myristoyl-ACP  (cytosol)
   Genes: NZ_CP004372_1_2339154_2339912 or NZ_CP004372_1_2574531_2573767 or NZ_CP004372_1_564918_566282 or NZ_CP004372_1_686405_685023

32. Tetradecanoyl-[acyl-carrier protein]:malonyl-[acyl-carrier-protein] C-acyltransferase (decarboxylating), EC 2.3.1.179, 2.3.1.41
   H+ + Myristoyl-ACP + Malonyl-acyl-carrierprotein- -> CO2 + 3-oxohexadecanoyl-acp + ACP  (cytosol)
   Genes: NZ_CP004372_1_2315392_2316636 or NZ_CP004372_1_2337921_2339135 or NZ_CP004372_1_2444544_2443573 or NZ_CP004372_1_2865011_2863818 or NZ_CP004372_1_564918_566282 or NZ_CP004372_1_686405_685023

33. (3R)-3-Hydroxypalmitoyl-[acyl-carrier-protein]:NADP+ oxidoreductase, EC 1.1.1.100
   NADP + R-3-hydroxypalmitoyl-acyl-carrierprotein- <-> H+ + NADPH + 3-oxohexadecanoyl-acp  (cytosol)
   Genes: NZ_CP004372_1_2314027_2314761 or NZ_CP004372_1_564918_566282 or NZ_CP004372_1_686405_685023

34. (3R)-3-Hydroxybutanoyl-[acyl-carrier protein]:NADP+ oxidoreductase, EC 1.1.1.100
   NADP + (R)-3-Hydroxybutanoyl-[acyl-carrier protein] <-> H+ + NADPH + Acetoacetyl-ACP  (cytosol)
   Genes: NZ_CP004372_1_2314027_2314761 or NZ_CP004372_1_564918_566282 or NZ_CP004372_1_686405_685023

35. Dodecanoyl-[acyl-carrier protein]: malonyl-CoA C-acyltransferase(decarboxylating, oxoacyl- and enoyl-reducing and thioester-hydrolysing), EC 2.3.1.86, 2.3.1.85
   H+ + NADPH + (2E)-Dodecenoyl-[acp] -> NADP + Dodecanoyl-ACP  (cytosol)
   Genes: NZ_CP004372_1_2574531_2573767 or NZ_CP004372_1_564918_566282 or NZ_CP004372_1_686405_685023

36. acyl-[acyl-carrier-protein]:NAD+ oxidoreductase, EC 1.3.1.9
   H+ + NADH + trans-2,3-Dehydroacyl-[acyl-carrier protein] -> NAD + Acyl-[acyl-carrier protein]  (cytosol)
   Genes: NZ_CP004372_1_2339154_2339912 or NZ_CP004372_1_2574531_2573767

37. Acyl-[acyl-carrier protein]:NADP+ oxidoreductase (A-specific), EC 1.3.1.10, 1.3.1.104, 1.3.1.39
   H+ + NADPH + trans-2,3-Dehydroacyl-[acyl-carrier protein] -> NADP + Acyl-[acyl-carrier protein]  (cytosol)
   Genes: NZ_CP004372_1_2574531_2573767

38. (3R)-3-Hydroxypalmitoyl-[acyl-carrier protein] hydro-lyase, EC 4.2.1.59, 4.2.1.58, 4.2.1.60, 4.2.1.61
   R-3-hydroxypalmitoyl-acyl-carrierprotein- <-> H2O + 2-Hexadecenoyl-[acyl-carrier protein]  (cytosol)

39. rxn07579, EC 1.3.1.9
   H+ + NADH + (2E)-Octadecenoyl-[acp] -> NAD + Stearoyl-[acyl-carrier protein]  (cytosol)
   Genes: NZ_CP004372_1_2339154_2339912 or NZ_CP004372_1_2574531_2573767

40. 3-oxoacyl-[acyl-carrier-protein] synthase (n-C12:1), EC 2.3.1.179, 2.3.1.41
   H+ + Malonyl-acyl-carrierprotein- + cis-dec-3-enoyl-[acyl-carrier protein] -> CO2 + ACP + 3-oxo-cis-dodec-5-enoyl-[acyl-carrier protein]  (cytosol)
   Genes: NZ_CP004372_1_2315392_2316636 or NZ_CP004372_1_2337921_2339135 or NZ_CP004372_1_2865011_2863818

41. 3-oxoacyl-[acyl-carrier-protein] reductase (n-C12:1), EC 1.1.1.100
   H+ + NADPH + 3-oxo-cis-dodec-5-enoyl-[acyl-carrier protein] <-> NADP + (R)-3-hydroxy-cis-dodec-5-enoyl-[acyl-carrier protein]  (cytosol)
   Genes: NZ_CP004372_1_2314027_2314761

42. 3-hydroxyacyl-[acyl-carrier-protein] dehydratase (n-C12:1), EC 4.2.1.59, 4.2.1.58, 4.2.1.60, 4.2.1.61
   (R)-3-hydroxy-cis-dodec-5-enoyl-[acyl-carrier protein] -> H2O + trans-3-cis-5-dodecenoyl-[acyl-carrier protein]  (cytosol)

43. enoyl-[acyl-carrier-protein] reductase (NADH) (n-C12:1), EC 1.3.1.9
   H+ + NADH + trans-3-cis-5-dodecenoyl-[acyl-carrier protein] <-> NAD + cis-dodec-5-enoyl-[acyl-carrier protein]  (cytosol)
   Genes: NZ_CP004372_1_2339154_2339912 or NZ_CP004372_1_2574531_2573767

44. 3-oxoacyl-[acyl-carrier-protein] synthase (n-C14:1), EC 2.3.1.179, 2.3.1.41
   H+ + Malonyl-acyl-carrierprotein- + cis-dodec-5-enoyl-[acyl-carrier protein] -> CO2 + ACP + 3-oxo-cis-myristol-7-eoyl-[acyl-carrier protein]  (cytosol)
   Genes: NZ_CP004372_1_2315392_2316636 or NZ_CP004372_1_2337921_2339135 or NZ_CP004372_1_2865011_2863818

45. 3-oxoacyl-[acyl-carrier-protein] reductase (n-C14:1), EC 1.1.1.100
   H+ + NADPH + 3-oxo-cis-myristol-7-eoyl-[acyl-carrier protein] <-> NADP + (R)-3-hydroxy-cis-myristol-7-eoyl-[acyl-carrier protein]  (cytosol)
   Genes: NZ_CP004372_1_2314027_2314761

46. 3-hydroxyacyl-[acyl-carrier-protein] dehydratase (n-C14:1), EC 4.2.1.59, 4.2.1.58, 4.2.1.60, 4.2.1.61
   (R)-3-hydroxy-cis-myristol-7-eoyl-[acyl-carrier protein] -> H2O + trans-3-cis-7-myristoleoyl-[acyl-carrier protein]  (cytosol)

47. enoyl-[acyl-carrier-protein] reductase (NADH) (n-C14:1), EC 1.3.1.9
   H+ + NADH + trans-3-cis-7-myristoleoyl-[acyl-carrier protein] <-> NAD + Tetradecenoyl-ACP  (cytosol)
   Genes: NZ_CP004372_1_2339154_2339912 or NZ_CP004372_1_2574531_2573767

48. 3-oxoacyl-[acyl-carrier-protein] synthase (n-C16:1), EC 2.3.1.179, 2.3.1.41
   H+ + Malonyl-acyl-carrierprotein- + Tetradecenoyl-ACP -> CO2 + ACP + 3-oxo-cis-palm-9-eoyl-[acyl-carrier protein]  (cytosol)
   Genes: NZ_CP004372_1_2315392_2316636 or NZ_CP004372_1_2337921_2339135 or NZ_CP004372_1_2865011_2863818

49. 3-oxoacyl-[acyl-carrier-protein] reductase (n-C16:1), EC 1.1.1.100
   H+ + NADPH + 3-oxo-cis-palm-9-eoyl-[acyl-carrier protein] <-> NADP + (R)-3-hydroxy-cis-palm-9-eoyl-[acyl-carrier protein]  (cytosol)
   Genes: NZ_CP004372_1_2314027_2314761

50. 3-hydroxyacyl-[acyl-carrier-protein] dehydratase (n-C16:1), EC 4.2.1.59, 4.2.1.58, 4.2.1.60, 4.2.1.61
   (R)-3-hydroxy-cis-palm-9-eoyl-[acyl-carrier protein] -> H2O + trans-3-cis-9-palmitoleoyl-[acyl-carrier protein]  (cytosol)

51. enoyl-[acyl-carrier-protein] reductase (NADH) (n-C16:1), EC 1.3.1.9
   H+ + NADH + trans-3-cis-9-palmitoleoyl-[acyl-carrier protein] <-> NAD + Hexadecenoyl-ACP  (cytosol)
   Genes: NZ_CP004372_1_2339154_2339912 or NZ_CP004372_1_2574531_2573767

52. 3-oxoacyl-[acyl-carrier-protein] synthase (n-C18:1), EC 2.3.1.179, 2.3.1.41
   H+ + Malonyl-acyl-carrierprotein- + Hexadecenoyl-ACP -> CO2 + ACP + 3-oxo-cis-vacc-11-enoyl-[acyl-carrier protein]  (cytosol)
   Genes: NZ_CP004372_1_2315392_2316636 or NZ_CP004372_1_2337921_2339135 or NZ_CP004372_1_2865011_2863818

53. 3-oxoacyl-[acyl-carrier-protein] reductase (n-C18:1), EC 1.1.1.100
   H+ + NADPH + 3-oxo-cis-vacc-11-enoyl-[acyl-carrier protein] <-> NADP + (R)-3-hydroxy-cis-vacc-11-enoyl-[acyl-carrier protein]  (cytosol)
   Genes: NZ_CP004372_1_2314027_2314761

54. 3-hydroxyacyl-[acyl-carrier-protein] dehydratase (n-C18:1), EC 4.2.1.59, 4.2.1.58, 4.2.1.60, 4.2.1.61
   (R)-3-hydroxy-cis-vacc-11-enoyl-[acyl-carrier protein] -> H2O + trans-3-cis-11-vacceoyl-[acyl-carrier protein]  (cytosol)

55. enoyl-[acyl-carrier-protein] reductase (NADH) (n-C18:1), EC 1.3.1.9
   H+ + NADH + trans-3-cis-11-vacceoyl-[acyl-carrier protein] <-> NAD + Octadecenoyl-ACP  (cytosol)
   Genes: NZ_CP004372_1_2339154_2339912 or NZ_CP004372_1_2574531_2573767

56. b-ketoacyl synthetase (Iso-C14:0), EC 2.3.1.179, 2.3.1.41
   12 H+ + 8 NADPH + 4 Malonyl-acyl-carrierprotein- + Iso-C6:0 ACP -> 4 H2O + 4 CO2 + 8 NADP + 4 ACP + Iso-C14:0 ACP  (cytosol)
   Genes: NZ_CP004372_1_2315392_2316636 or NZ_CP004372_1_2337921_2339135 or NZ_CP004372_1_2865011_2863818

57. b-ketoacyl synthetase (Iso-C15:0), EC 2.3.1.179, 2.3.1.41
   12 H+ + 8 NADPH + 4 Malonyl-acyl-carrierprotein- + Iso-C7:0 ACP -> 4 H2O + 4 CO2 + 8 NADP + 4 ACP + iso-C15:0 ACP  (cytosol)
   Genes: NZ_CP004372_1_2315392_2316636 or NZ_CP004372_1_2337921_2339135 or NZ_CP004372_1_2865011_2863818

58. b-ketoacyl synthetase (C15:0), EC 2.3.1.179, 2.3.1.41
   15 H+ + 10 NADPH + 5 Malonyl-acyl-carrierprotein- + Fatty Acid (n-C5:0 ACP) -> 5 H2O + 5 CO2 + 10 NADP + 5 ACP + pentadecanoyl-ACP (n-C15:0ACP)  (cytosol)
   Genes: NZ_CP004372_1_2315392_2316636 or NZ_CP004372_1_2337921_2339135 or NZ_CP004372_1_2865011_2863818

59. b-ketoacyl synthetase (Iso-C16:0), EC 2.3.1.179, 2.3.1.41
   15 H+ + 10 NADPH + 5 Malonyl-acyl-carrierprotein- + Iso-C6:0 ACP -> 5 H2O + 5 CO2 + 10 NADP + 5 ACP + Iso-C16:0 ACP  (cytosol)
   Genes: NZ_CP004372_1_2315392_2316636 or NZ_CP004372_1_2337921_2339135 or NZ_CP004372_1_2865011_2863818

60. b-ketoacyl synthetase (C17:0), EC 2.3.1.179, 2.3.1.41
   18 H+ + 12 NADPH + 6 Malonyl-acyl-carrierprotein- + Fatty Acid (n-C5:0 ACP) -> 6 H2O + 6 CO2 + 12 NADP + 6 ACP + heptadecanoyl-ACP (n-C17:0ACP)  (cytosol)
   Genes: NZ_CP004372_1_2315392_2316636 or NZ_CP004372_1_2337921_2339135 or NZ_CP004372_1_2865011_2863818

61. MALONYL-ACPDECARBOX-RXN, EC 2.3.1.179, 2.3.1.41
   H+ + Malonyl-acyl-carrierprotein- -> CO2 + Acetyl-ACP  (cytosol)
   Genes: NZ_CP004372_1_2315392_2316636 or NZ_CP004372_1_2337921_2339135 or NZ_CP004372_1_2865011_2863818

62. Acyl-[acyl-carrier-protein]:malonyl-[acyl-carrier-protein] C-acyltransferase (decarboxylating), EC 2.3.1.179, 2.3.1.41
   H+ + Malonyl-acyl-carrierprotein- + Acetyl-ACP -> CO2 + Acetoacetyl-ACP + ACP  (cytosol)
   Genes: NZ_CP004372_1_2315392_2316636 or NZ_CP004372_1_2337921_2339135 or NZ_CP004372_1_2444544_2443573 or NZ_CP004372_1_2865011_2863818 or NZ_CP004372_1_564918_566282 or NZ_CP004372_1_686405_685023

Genes: NZ_CP004372_1_2339154_2339912, NZ_CP004372_1_2574531_2573767, NZ_CP004372_1_564918_566282, NZ_CP004372_1_686405_685023, NZ_CP004372_1_2314027_2314761, NZ_CP004372_1_2315392_2316636, NZ_CP004372_1_2337921_2339135, NZ_CP004372_1_2444544_2443573, NZ_CP004372_1_2865011_2863818

Subsystem: fatty acid elongation -- saturated